Glutamate metabolism in Bacillus cereus ATCC 14579
Subsystem of AGORA2 Bacillus cereus ATCC 14579, a genome-scale metabolic model of Bacillus cereus ATCC 14579, version 2.01. It holds 12 reactions and 27 genes.

- 1-Pyrroline-5-carboxylate + 2 Water + Nicotinamide adenine dinucleotide → L-glutamate + proton + Nicotinamide adenine dinucleotide - reduced in the cytosol. 1-pyrroline-5-carboxylate dehydrogenase (EC 1.5.1.12), encoded by BC0344.
- L-glutamate + proton → 4-Aminobutanoate + Carbon dioxide in the cytosol. Glutamate Decarboxylase (EC 4.1.1.15), encoded by NP_829932.1 or NP_833681.1 or BC3962.
- 4-Aminobutanoate + 2-Oxoglutarate → L-glutamate + Succinic semialdehyde in the cytosol. 4-aminobutyrate transaminase (EC 2.6.1.19), encoded by BC4420 or BC0355.
- L-glutamate + Water + Nicotinamide adenine dinucleotide → 2-Oxoglutarate + proton + Nicotinamide adenine dinucleotide - reduced + Ammonium in the cytosol. glutamate dehydrogenase (NAD) (EC 1.4.1.4), encoded by BC1491 or NP_831270.1.
- 2-Oxoglutarate + D-alanine ⇌ D-Glutamate + Pyruvate in the cytosol. D-alanine transaminase (EC 2.6.1.21), encoded by BC2209 or BC5233.
- D-Glutamate ⇌ 5-Oxo-D-proline + Water in the cytosol. D-Glutamate hydro-lyase (cyclizing), encoded by NP_834139.1 or BC4427.
- D-Glutamate + Water + O2 → 2-Oxoglutarate + Hydrogen peroxide + Ammonium in the cytosol. D-Glutamate(D-aspartate):oxygen oxidoreductase (deaminating), encoded by NP_830537.1.
- 2 L-glutamate + Nicotinamide adenine dinucleotide phosphate ⇌ 2-Oxoglutarate + L-glutamine + proton + Nicotinamide adenine dinucleotide phosphate - reduced in the cytosol. L-Glutamate:NADP+ oxidoreductase (transaminating) (EC 1.4.1.13), encoded by unknown gene and (BC2762 or NP_830348.1 or BC0511).
- D-Glutamyl-peptide + L-glutamine ⇌ 5-L-Glutamyl-D-glutamyl-peptide + Ammonium in the cytosol. L-Glutamine:D-glutamyl-peptide 5-glutamyltransferase, encoded by BC3963.
- L-glutamine + Water → L-glutamate + Ammonium in the cytosol. glutaminase (EC 1.4.1.13, 1.4.7.1, 3.5.1.2, 3.5.1.38, 4.3.3.6, 6.3.4.2, 6.3.5.2, 6.3.5.4, 6.3.5.5), encoded by NP_830318.1 or NP_832857.1 or BC0481 or BC3115.
- D-Glutamate ⇌ L-glutamate in the cytosol. glutamate racemase (EC 5.1.1.3), encoded by (NP_834206.1 or BC4496 or BC0866 or NP_830652.1) or (NP_834608.1 or BC4936).
- L-Glutamate 5-semialdehyde + Water + Nicotinamide adenine dinucleotide → L-glutamate + 2 proton + Nicotinamide adenine dinucleotide - reduced in the cytosol. 1-pyrroline-5-carboxylate dehydrogenase (EC 1.5.1.12), encoded by BC0344.